C5-Branched dibasic acid metabolism in Bartonella grahamii (strain as4aup)
Subsystem of Path2Models BMID000000140770, a genome-scale metabolic model of Bartonella grahamii (strain as4aup). It holds 2 reactions and 4 genes.
The model assigns no subsystems; reactions are grouped by the KEGG pathway of their KEGG reaction, so a group may be only a fragment of its pathway. Arrows are two-way because the pipeline did not curate directions.

reaction | equation | compartment | EC | gene rule | PMID
pyruvate:pyruvate acetaldehydetransferase (decarboxylating) | H(+) + 2 pyruvate ⇌ CO(2) + 2-acetyllactate | intracellular | 2.2.1.6, 4.1.3.18 | Bgr_13670 or MetaCyc_GJI6_1364_MONOMER | -
Itaconate:CoA ligase (ADP-forming) | CoA + itaconate(2-) + ATP ⇌ itaconyl-CoA(5-) + ADP + phosphate | intracellular | 6.2.1.5 | Bgr_20130 or Bgr_20140 | -

Genes: Bgr_13670, MetaCyc_GJI6_1364_MONOMER, Bgr_20130, Bgr_20140